A KEGG organism pathway
Organism: Proteus mirabilis HI4320 (Prokaryotes > Bacteria > Enterobacteria > Proteus)
Projected from a reference pathway through KEGG orthologs, so not all of it need apply to this organism.

Genes:
- mutS (PMI2235): DNA mismatch repair protein [K03555]
- mutL (PMI3363): DNA mismatch repair protein [K03572]
- mutH (PMI2089): DNA mismatch repair protein [K03573]
- uvrD (PMI3340): DNA helicase II [K03657; EC 5.6.2.4]
- sbcB (PMI0848): exodeoxyribonuclease I [K01141; EC 3.1.11.1]
- xseA (PMI1547): exodeoxyribonuclease VII large subunit [K03601; EC 3.1.11.6]
- xseB (PMI0096): exodeoxyribonuclease VII small subunit [K03602; EC 3.1.11.6]
- recJ (PMI2010): single-stranded-DNA-specific exonuclease [K07462; EC 3.1.-.-]
- PMI2449: putative plasmid-related single-stranded DNA-binding protein [K03111]
- ssb (PMI2747): single-strand binding protein [K03111]
- PMI0899: single-strand binding protein [K03111]
- dnaE (PMI2270): DNA polymerase III, alpha chain [K02337; EC 2.7.7.7]
- dnaN (PMI3133): DNA polymerase III beta subunit [K02338; EC 2.7.7.7]
- dnaX (PMI0139): DNA polymerase III Tau subunit (contains DNA polymerase III Gamma subunit) [K02343; EC 2.7.7.7]
- holA (PMI0431): DNA polymerase III delta subunit [K02340; EC 2.7.7.7]
- holB (PMI0867): DNA polymerase III, delta' subunit [K02341; EC 2.7.7.7]
- dnaQ (PMI0228): DNA polymerase III, epsilon subunit [K02342; EC 2.7.7.7]
- PMI2483: putative plasmid-related exonuclease [K02342; EC 2.7.7.7]
- holE2 (PMI1602): DNA polymerase III, theta subunit [K02345; EC 2.7.7.7]
- holE1 (PMI0538): putative DNA polymerase III, theta subunit [K02345; EC 2.7.7.7]
- holC (PMI3463): DNA polymerase III, chi subunit [K02339; EC 2.7.7.7]
- holD (PMI2495): DNA polymerase III, psi subunit [K02344; EC 2.7.7.7]
- ligA (PMI1823): DNA ligase [K01972; EC 6.5.1.2]
- PMI1999: DNA adenine methylase [K06223; EC 2.1.1.72]
- dam (PMI3029): DNA adenine methylase [K06223; EC 2.1.1.72]

Name of this pathway: Mismatch repair - Proteus mirabilis HI4320
KEGG pathway pmr03430
Class: Genetic Information Processing > Replication and repair

DNA mismatch repair (MMR) is a highly conserved biological pathway that plays a key role in maintaining genomic stability. MMR corrects DNA mismatches generated during DNA replication, thereby preventing mutations from becoming permanent in dividing cells. MMR also suppresses homologous recombination and was recently shown to play a role in DNA damage signaling. Defects in MMR are associated with genome-wide instability, predisposition to certain types of cancer including HNPCC, resistance to certain chemotherapeutic agents, and abnormalities in meiosis and sterility in mammalian systems. The Escherichia coli MMR pathway has been extensively studied and is well characterized. In E. coli, the mismatch-activated MutS-MutL-ATP complex licenses MutH to incise the nearest unmethylated GATC sequence. UvrD and an exonuclease generate a gap. This gap is filled by pol III and DNA ligase. The GATC sites are then methylated by Dam. Several human MMR proteins have been identified based on their homology to E. coli MMR proteins. These include human homologs of MutS and MutL. Although E. coli MutS and MutL proteins are homodimers, human MutS and MutL homologs are heterodimers. The role of hemimethylated dGATC sites as a signal for strand discrimination is not conserved from E. coli to human. Human MMR is presumed to be nick-directed in vivo, and is thought to discriminate daughter and template strands using a strand-specific nick.
